# Selenocompound metabolism - Ochrobactrum sp. BTU1
KEGG pathway occ00450
Organism: Ochrobactrum sp. BTU1 (Prokaryotes > Bacteria > Alphaproteobacteria > Ochrobactrum)
Projected from a reference pathway through KEGG orthologs, so not all of it need apply to this organism.
Only part of this genome's gene assignments is listed here.
Class: Metabolism > Metabolism of other amino acids

[Reactions]
- Selenate => Adenylyl selenate. ATP + Selenate <=> Diphosphate + Adenylyl selenate (R04929, EC 2.7.7.4). Catalysed by bifunctional enzyme CysN/CysC: cysN (KMS41_00940); sulfate adenylyltransferase subunit 2: cysD (KMS41_00935).
- Selenohomocysteine => L-Selenomethionine. Selenohomocysteine + 5-Methyltetrahydropteroyltri-L-glutamate <=> L-Selenomethionine + Tetrahydropteroyltri-L-glutamate (R09365, EC 2.1.1.13). Catalysed by 5-methyltetrahydrofolate--homocysteine methyltransferase: metH (KMS41_00925).
- L-Selenomethionine => Selenomethionyl-tRNA(Met). ATP + L-Selenomethionine + tRNA(Met) <=> AMP + Diphosphate + Selenomethionyl-tRNA(Met) (R04773, EC 6.1.1.10). Catalysed by methionyl-tRNA synthetase: metG (KMS41_04700).
